Transport, nuclear in Homo sapiens
Subsystem of recon2 (ImNotaGit/MTA), a genome-scale metabolic model of Homo sapiens. It holds 65 reactions.

1. 35cGMP nuclear transport (35CGMPtn)
   3',5'-cyclic GMP(1-) [cytosol] <=> 3',5'-cyclic GMP(1-) [nucleus]

2. acetyl-CoA transport, nuclear (ACCOAtn)
   Acetyl-CoA [cytosol] <=> Acetyl-CoA [nucleus]

3. Acetylcholin transport, nuclear trhough pores (ACHtn)
   acetylcholine [nucleus] <=> acetylcholine [cytosol]

4. N-acetylneuraminate nuclear import (ACNAMtn)
   N-acetylneuraminate [cytosol] => N-acetylneuraminate [nucleus]

5. S-adenosyl-L-homocysteine nuclear transport (AHCYStn)
   S-Adenosyl-L-homocysteine [cytosol] <=> S-Adenosyl-L-homocysteine [nucleus]

6. S-adenosyl-L-methionine nuclear transport (AMETtn)
   S-Adenosyl-L-methionine [cytosol] <=> S-Adenosyl-L-methionine [nucleus]

7. ATP diffusion in nucleus (ATPtn)
   ATP [cytosol] <=> ATP [nucleus]

8. biocytin transport, nuclear (BIOCYTtn)
   Biocytin [cytosol] <=> Biocytin [nucleus]
   Evidence: PMID 16011464, 5867120, 7758201, 8593541

9. Biotin transport, nuclear (BTNtn)
   Biotin [cytosol] <=> Biotin [nucleus]
   Evidence: PMID 16011464, 5867120, 7758201, 8593541

10. Choline transport, nuclear through pores (CHOLtn)
   Choline [cytosol] <=> Choline [nucleus]

11. CMP-Sia nuclear export (CMPACNAtn)
   CMP-N-acetyl-beta-neuraminate(2-) [nucleus] => CMP-N-acetyl-beta-neuraminate(2-) [cytosol]

12. CO2 nuclear transport via diffusion (CO2tn)
   CO2 [nucleus] <=> CO2 [cytosol]

13. coenzyme A transport, nuclear (COAtn)
   CoA [cytosol] <=> CoA [nucleus]

14. CTP diffusion in nucleus (CTPtn)
   CTP [cytosol] <=> CTP [nucleus]

15. cytidine  transport in nucleus (CYTDtn)
   Cytidine [cytosol] <=> Cytidine [nucleus]

16. dATP diffusion in nucleus (DATPtn)
   dATP [cytosol] <=> dATP [nucleus]

17. dCTP diffusion in nucleus (DCTPtn)
   dCTP [cytosol] <=> dCTP [nucleus]

18. dGTP diffusion in nucleus (DGTPtn)
   dGTP [cytosol] <=> dGTP [nucleus]

19. dIDP nuclear transport (DIDPtn)
   dIDP [cytosol] <=> dIDP [nucleus]

20. dITP nuclear transport (DITPtn)
   dITP(4-) [cytosol] <=> dITP(4-) [nucleus]

21. dNAD transport, nuclear trhough pore (DNADtn)
   Deamino-NAD+ [cytosol] <=> Deamino-NAD+ [nucleus]

22. dTDP nuclear transport (DTDPtn)
   dTDP [cytosol] <=> dTDP [nucleus]

23. dTTP diffusion in nucleus (DTTPtn)
   dTTP [cytosol] <=> dTTP [nucleus]

24. dUDP nuclear transport (DUDPtn)
   dUDP [cytosol] <=> dUDP [nucleus]

25. dUMP nuclear transport (DUMPtn)
   dUMP [cytosol] <=> dUMP [nucleus]

26. deoxyuridine  transport in nucleus (DURItn)
   Deoxyuridine [cytosol] <=> Deoxyuridine [nucleus]

27. Formate transport, nuclear (FORtrn)
   Formate [cytosol] <=> Formate [nucleus]

28. GMP nuclear transport (GMPtn)
   GMP [cytosol] <=> GMP [nucleus]

29. GTP diffusion in nucleus (GTPtn)
   GTP [cytosol] <=> GTP [nucleus]

30. hydrogen peroxide nuclear transport (H2O2tn)
   Hydrogen peroxide [cytosol] <=> Hydrogen peroxide [nucleus]
   Evidence: PMID 2989289

31. H2O transport, nuclear (H2Otn)
   H2O [nucleus] <=> H2O [cytosol]

32. 4-hydroxyretinoic acid transport, Nuclear (HRETNtn)
   4 hydroxy retinoic acid [cytosol] <=> 4 hydroxy retinoic acid [nucleus]
   Evidence: PMID 1503811

33. IDP nuclear transport (IDPtn)
   IDP(3-) [cytosol] <=> IDP(3-) [nucleus]

34. ITP nuclear transport (ITPtn)
   ITP(3-) [cytosol] <=> ITP(3-) [nucleus]

35. L-lysine transport, nuclear (LYStn)
   L-lysinium(1+) [cytosol] <=> L-lysinium(1+) [nucleus]

36. inositol 1,3,4,5,6-pentakisphosphate nuclear transport (diffusion) (MI13456Ptn)
   myo-inositol 1,3,4,5,6-pentakisphosphate(10-) [cytosol] <=> myo-inositol 1,3,4,5,6-pentakisphosphate(10-) [nucleus]

37. 1D-myo-Inositol 1,3,4,6-tetrakisphosphate nuclear transport (diffusion) (MI1346Ptn)
   myo-inositol 1,3,4,6-tetrakisphosphate(8-) [cytosol] <=> myo-inositol 1,3,4,6-tetrakisphosphate(8-) [nucleus]

38. inositol 1,4-bisphosphate nuclear transport (diffusion) (MI14Ptn)
   (1R,2R,3R,4R,5R,6S)-2,3,5,6-tetrahydroxy-4-(phosphonatooxy)cyclohexyl phosphate [cytosol] <=> (1R,2R,3R,4R,5R,6S)-2,3,5,6-tetrahydroxy-4-(phosphonatooxy)cyclohexyl phosphate [nucleus]

39. inositol 1-phosphate nuclear transport (diffusion) (MI1P_Dtn)
   1D-myo-inositol 1-phosphate(2-) [cytosol] <=> 1D-myo-inositol 1-phosphate(2-) [nucleus]

40. inositol hexakisphosphate nuclear transport (diffusion) (MINOHPtn)
   myo-inositol hexakisphosphate(12-) [cytosol] <=> myo-inositol hexakisphosphate(12-) [nucleus]

41. NAD transport, nuclear through pores (NADtn)
   NAD+ [nucleus] <=> NAD+ [cytosol]

42. ammonia nuclear transport (NH4tn)
   Ammonium [cytosol] <=> Ammonium [nucleus]

43. NICRNT transport, nuclear trhough pore (NICRNTtn)
   Nicotinate D-ribonucleotide [cytosol] <=> Nicotinate D-ribonucleotide [nucleus]

44. NMN transport, nuclear trhough pore (NMNtn)
   NMN [cytosol] <=> NMN [nucleus]

45. protein trimethyl lysine transport (nucleus to ER) (NTMELYStner)
   Protein N6,N6,N6-trimethyl-L-lysine [nucleus] => Protein N6,N6,N6-trimethyl-L-lysine [endoplasmic reticulum]

46. superoxide anion transport via diffusion (nucleus) (O2Stn)
   superoxide [cytosol] <=> superoxide [nucleus]
   Evidence: PMID 12939409

47. O2 nuclear transport (O2tn)
   O2 [cytosol] <=> O2 [nucleus]

48. 4-oxo-retinoic acid transport, Nuclear (ORETNtn)
   4-oxo-retinoic acid [cytosol] <=> 4-oxo-retinoic acid [nucleus]
   Evidence: PMID 1503811

49. 13-cis-4-oxo-retinoic acid transport, Nuclear (ORETNtn2)
   13-cis-oxo-retinoic acid [cytosol] <=> 13-cis-oxo-retinoic acid [nucleus]
   Evidence: PMID 1503811

50. phosphatidate transport, nuclear (PA_HStn)
   phosphatidate(2-) [cytosol] <=> phosphatidate(2-) [nucleus]

51. phosphatidylinositol nuclear transport (diffusion) (PAIL_HStn)
   1-phosphatidyl-1D-myo-inositol(1-) [cytosol] <=> 1-phosphatidyl-1D-myo-inositol(1-) [nucleus]

52. phosphatidylinositol 4,5-bisphosphate nuclear transport (diffusion) (PAIL45P_HStn)
   phosphatidylinositol 4,5-bisphosphate [cytosol] <=> phosphatidylinositol 4,5-bisphosphate [nucleus]

53. phosphatidylinositol 4-phosphate nuclear transport (diffusion) (PAIL4P_HStn)
   1-phosphatidyl-1D-myo-inositol 4-phosphate(3-) [cytosol] <=> 1-phosphatidyl-1D-myo-inositol 4-phosphate(3-) [nucleus]

54. peptide (lysine) nuclear transport via diffusion (PEPLYStn)
   Peptidyl-L-lysine [extracellular space] <=> Peptidyl-L-lysine [nucleus]

55. phosphate transport, nuclear (PItn)
   phosphate [nucleus] <=> phosphate [cytosol]

56. 5-diphosphatidylinositol pentakisphosphate nuclear transport (diffusion) (PPMI12346Ptn)
   5-Diphosphoinositol pentakisphosphate [cytosol] <=> 5-Diphosphoinositol pentakisphosphate [nucleus]

57. diphosphatidylinositol tetrakisphosphate nuclear transport (diffusion) (PPMI1346Ptn)
   Diphosphoinositol tetrakisphosphate [cytosol] <=> Diphosphoinositol tetrakisphosphate [nucleus]

58. Inorganic triphosphate transport through nuclear pore (PPPItn)
   triphosphate(5-) [cytosol] <=> triphosphate(5-) [nucleus]

59. Retinoate transport, nuclear (RAtn)
   all-trans-retinoate [cytosol] <=> all-trans-retinoate [nucleus]
   Evidence: PMID 1503811

60. 13-cis-retinoic acid transport, nuclear (RAtn3)
   13-cis-retinoate [cytosol] <=> 13-cis-retinoate [nucleus]
   Evidence: PMID 1503811

61. uridine  transport in nucleus (Uritn)
   Uridine [cytosol] <=> Uridine [nucleus]

62. UTP diffusion in nucleus (UTPtn)
   UTP [cytosol] <=> UTP [nucleus]

63. Transport reaction (r1459), EC 1.3.1.27
   Diphosphate [cytosol] <=> Diphosphate [nucleus]

64. tanslocation of 1-alpha,25-Dihydroxyvitamin D3 to nucleus (1a25DHVITD3TRn)
   calcitriol [cytosol] => calcitriol [nucleus]
   Evidence: PMID 16374421
   Note: 1-alpha,25-dihydroxy vitamin D3 binds to the vitamin D binding receptor protein, i.e. Located in the cytosol and together this complex is translocated to the nucelus. There it binds retenoid X-receptor and then to vitamin D response element located in the promotor region of selected genes.

65. transport of GABA (4ABUTtcn)
   4-Aminobutanoate [cytosol] => 4-Aminobutanoate [nucleus]
   Note: added during gap-filling, required for GABA role in cell proliferation.